Dioxin degradation in Salmonella enterica subsp. enterica serovar Typhimurium str. U288
Subsystem of Path2Models BMID000000142610, a genome-scale metabolic model of Salmonella enterica subsp. enterica serovar Typhimurium str. U288. It holds 3 reactions and 5 genes.
The model assigns no subsystems; reactions are grouped by the KEGG pathway of their KEGG reaction, so a group may be only a fragment of its pathway. Arrows are two-way because the pipeline did not curate directions.

reaction | equation | compartment | EC | gene rule | PMID
acetaldehyde:NAD+ oxidoreductase (CoA-acetylating) | H(+) + NADH(2-) + acetyl-CoA(4-) ⇌ CoA + acetaldehyde + NAD(+) | intracellular | 1.2.1.10 | STU288_05120 or STU288_08685 or MetaCyc_GH9O_1491_MONOMER | -
salicylate,NADH:oxygen oxidoreductase (1-hydroxylating, decarboxylating) | 2 H(+) + NADH(2-) + salicylate + dioxygen ⇌ CO(2) + catechol + H2O + NAD(+) | intracellular | 1.14.13.1 | MetaCyc_GH9O_839_MONOMER | -
4-Oxalocrotonate carboxy-lyase | H(+) + (3E)-2-oxohex-3-enedioate ⇌ CO(2) + 2-Hydroxy-2,4-pentadienoate | intracellular | 4.1.1.77 | MetaCyc_GH9O_2444_MONOMER | -